Propanoate metabolism in an organism or community that the file does not name
Subsystem of TBepi2057 (joshamilton/Hamilton_acI_2017), a genome-scale metabolic model of an organism or community that the file does not name. It holds 3 reactions and 1 gene.
The model file names no subsystems; reactions are grouped by the subsystem or pathway that their identifiers have in BiGG, VMH, KEGG or MetaCyc, so a group may be only a fragment of its pathway.

- Propionyladenylate → AMP + Propionyl-CoA in the cytosol. Propinol adenylate:CoA ligase (AMP-forming) (EC 6.2.1.1, 6.2.1.17), encoded by TBepi2057_CDS_1015.
- Propionate ⇌ Propionyl-CoA in the cytosol. Propanoate:CoA ligase (ADP-forming) (EC 6.2.1.13), encoded by unknown gene and TBepi2057_CDS_1015.
- Propionyladenylate → ATP + Propionate in the cytosol. Propanoate:CoA ligase (AMP-forming) (EC 6.2.1.1, 6.2.1.17), encoded by TBepi2057_CDS_1015.